One subsystem of SRR9206208.asm1 (Gibbons-Lab/2021_microbiome_course_data), a genome-scale metabolic model of an organism or community that the file does not name: 88 reactions and 5 genes.
The model file names no subsystems; reactions are grouped by the subsystem or pathway that their identifiers have in BiGG, VMH, KEGG or MetaCyc, so a group may be only a fragment of its pathway.

- 2',3'-Cyclic AMP [extracellular space] <=> 2',3'-Cyclic AMP [periplasm]. 23cAMP transport via diffusion (extracellular to periplasm), no gene assigned.
- 2',3'-Cyclic CMP [extracellular space] <=> 2',3'-Cyclic CMP [periplasm]. 23cCMP transport via diffusion (extracellular to periplasm), no gene assigned.
- 2',3'-Cyclic GMP [extracellular space] <=> 2',3'-Cyclic GMP [periplasm]. 23cGMP transport via diffusion (extracellular to periplasm), no gene assigned.
- 2',3'-Cyclic UMP [extracellular space] <=> 2',3'-Cyclic UMP [periplasm]. 23cUMP transport via diffusion (extracellular to periplasm), no gene assigned.
- L-alanine-D-glutamate-meso-2,6-diaminoheptanedioate [extracellular space] <=> L-alanine-D-glutamate-meso-2,6-diaminoheptanedioate [periplasm]. LalaDgluMdap (tripeptide) transport via diffusion (extracellular to periplasm), no gene assigned.
- L-alanine-D-glutamate-meso-2,6-diaminoheptanedioate-D-alanine [extracellular space] <=> L-alanine-D-glutamate-meso-2,6-diaminoheptanedioate-D-alanine [periplasm]. LalaDgluMdapDala (pentapeptide) transport via diffusion (extracellular to periplasm), no gene assigned.
- Adenine [extracellular space] <=> Adenine [periplasm]. Adenine transport via diffusion (extracellular to periplasm), no gene assigned.
- L-Alanine [extracellular space] <=> L-Alanine [periplasm]. L-alanine transport via diffusion (extracellular to periplasm), no gene assigned.
- D-Allose [extracellular space] <=> D-Allose [periplasm]. Allose transport via diffusion (extracellular to periplasm), no gene assigned.
- N-Acetyl-D-glucosamine(anhydrous)N-Acetylmuramic acid [extracellular space] <=> N-Acetyl-D-glucosamine(anhydrous)N-Acetylmuramic acid [periplasm]. GlcNAc-anhMurNAc transport via diffusion (extracellular to periplasm), no gene assigned.
- L-Arginine [extracellular space] <=> L-Arginine [periplasm]. L-arginine transport via diffusion (extracellular to periplasm), no gene assigned.
- L-Asparagine [extracellular space] <=> L-Asparagine [periplasm]. L-asparagine transport via diffusion (extracellular to periplasm), no gene assigned.
- Arsenite [extracellular space] <=> Arsenite [periplasm]. Arsenite transport via diffusion (extracellular to periplasm), no gene assigned.
- Cadmium [extracellular space] <=> Cadmium [periplasm]. Cadmium (Cd+2) transport via diffusion (extracellular to periplasm), no gene assigned.
- Choline [extracellular space] <=> Choline [periplasm]. Choline transport via diffusion (extracellular to periplasm), no gene assigned.
- Cellobiose [extracellular space] <=> Cellobiose [periplasm]. Cellobiose transport transport via diffusion extracellular to periplasm, no gene assigned.
- Chloramphenicol [extracellular space] <=> Chloramphenicol [periplasm]. Chloramphenicol transport via diffusion (extracellular to periplasm), no gene assigned.
- CO2 [extracellular space] <=> CO2 [periplasm]. CO2 transport via diffusion (extracellular to periplasm), spontaneous (no gene).
- L-Carnitine [extracellular space] <=> L-Carnitine [periplasm]. L-carnitine transport via diffusion (extracellular to periplasm), no gene assigned.
- D-Alanine [extracellular space] <=> D-Alanine [periplasm]. D-Alanine transport via diffusion (extracellular to periplasm), no gene assigned.
- DAMP [extracellular space] <=> DAMP [periplasm]. DAMP transport via diffusion (extracellular to periplasm), no gene assigned.
- D Arabinose [extracellular space] <=> D Arabinose [periplasm]. D-arabinose transport via diffusion (extracellular to periplasm), no gene assigned.
- Decanoate (n-C10:0) [extracellular space] <=> Decanoate (n-C10:0) [periplasm]. Decanoate transport via diffusion (extracellular to periplasm), no gene assigned.
- DCMP [extracellular space] <=> DCMP [periplasm]. DCMP transport via diffusion (extracellular to periplasm), no gene assigned.
- DGMP [extracellular space] <=> DGMP [periplasm]. DGMP transport via diffusion (extracellular to periplasm), no gene assigned.
- DIMP C10H12N4O7P [extracellular space] <=> DIMP C10H12N4O7P [periplasm]. DIMP transport via diffusion (extracellular to periplasm), no gene assigned.
- Doxorubicin [extracellular space] <=> Doxorubicin [periplasm]. Doxorubicin transport via diffusion (extracellular to periplasm), no gene assigned.
- Deoxyribose [extracellular space] <=> Deoxyribose [periplasm]. Deoxyribose transport via diffusion extracellular to periplasm, no gene assigned.
- DTMP [extracellular space] <=> DTMP [periplasm]. DTMP transport via diffusion (extracellular to periplasm), no gene assigned.
- DUMP [extracellular space] <=> DUMP [periplasm]. DUMP transport via diffusion (extracellular to periplasm), no gene assigned.
- D-Lactate [extracellular space] <=> D-Lactate [periplasm]. D-lactate transport via diffusion (extracellular to periplasm), no gene assigned.
- Fe2+ [extracellular space] <=> Fe2+ [periplasm]. Iron (II) transport via diffusion (extracellular to periplasm), encoded by k141_90_77.
- D-Fructose [extracellular space] <=> D-Fructose [periplasm]. D-fructose transport via diffusion (extracellular to periplasm), no gene assigned.
- L-Fucose [extracellular space] <=> L-Fucose [periplasm]. L-fucose transport via diffusion (extracellular to periplasm), no gene assigned.
- Fusidic acid [extracellular space] <=> Fusidic acid [periplasm]. Fusidic acid transport via diffusion (extracellular to periplasm), no gene assigned.
- Beta D-Galactose [extracellular space] <=> Beta D-Galactose [periplasm]. Beta D-galactose transport via diffusion (extracellular to periplasm), no gene assigned.
- D-Galactarate [extracellular space] <=> D-Galactarate [periplasm]. D-galactarte transport via diffusion (extracellular to periplasm), no gene assigned.
- D-Glucuronate [extracellular space] <=> D-Glucuronate [periplasm]. D-glucuronat transport via diffusion (extracellular to periplasm), no gene assigned.
- L-Glutamine [extracellular space] <=> L-Glutamine [periplasm]. L-glutamine transport via diffusion (extracellular to periplasm), no gene assigned.
- L-Glutamate [extracellular space] <=> L-Glutamate [periplasm]. L-glutamate transport via diffusion (extracellular to periplasm), no gene assigned.
- Glycine betaine [extracellular space] <=> Glycine betaine [periplasm]. Glycine betaine transport via diffusion (extracellular to periplasm), no gene assigned.
- Glycolate [extracellular space] <=> Glycolate [periplasm]. Glycolate transport via diffusion (extracellular to periplasm), no gene assigned.
- Hydrogen peroxide [extracellular space] <=> Hydrogen peroxide [periplasm]. Hydrogen peroxide transport via diffusion (external), spontaneous (no gene).
- H2O [extracellular space] <=> H2O [periplasm]. H2O transport via diffusion (extracellular to periplasm), spontaneous (no gene).
- Hydrogen sulfide [extracellular space] <=> Hydrogen sulfide [periplasm]. H2s transport via diffusion (extracellular to periplasm), no gene assigned.
- Hydrogen [extracellular space] <=> Hydrogen [periplasm]. Hydrogen transport via diffusion (extracellular to periplasm), encoded by k141_46_192 and k141_46_194.
- L-Histidine [extracellular space] <=> L-Histidine [periplasm]. L-histidine transport via diffusion (extracellular to periplasm), no gene assigned.
- Hexanoate (n-C6:0) [extracellular space] <=> Hexanoate (n-C6:0) [periplasm]. Hexanoate transport via diffusion (extracellular to periplasm), no gene assigned.
- L-Isoleucine [extracellular space] <=> L-Isoleucine [periplasm]. L-isoleucine transport via diffusion (extracellular to periplasm), no gene assigned.
- IMP [extracellular space] <=> IMP [periplasm]. IMP transport via diffusion (extracellular to periplasm), no gene assigned.
- Indole [extracellular space] <=> Indole [periplasm]. Indole transport via diffusion (extracellular to periplasm), no gene assigned.
- L-alanine-D-glutamate [extracellular space] <=> L-alanine-D-glutamate [periplasm]. L-alanyl-D-glutamate transport via diffusion (extracellular to periplasm), no gene assigned.
- L-alanine-L-glutamate [extracellular space] <=> L-alanine-L-glutamate [periplasm]. L-alanyl-L-glutamate transport via diffusion (extracellular to periplasm), no gene assigned.
- L-Leucine [extracellular space] <=> L-Leucine [periplasm]. L-leucine transport via diffusion (extracellular to periplasm), no gene assigned.
- L-Lyxose [extracellular space] <=> L-Lyxose [periplasm]. L-Lyxose transport via diffusion (extracellular to periplasm), no gene assigned.
- L-Lactate [extracellular space] <=> L-Lactate [periplasm]. L-lactate transport via diffusion (extracellular to periplasm), no gene assigned.
- 2(alpha-D-Mannosyl)-D-glycerate [extracellular space] <=> 2(alpha-D-Mannosyl)-D-glycerate [periplasm]. 2-O-alpha-mannosyl-D-glycerate transport via diffusion (extracellular to periplasm), no gene assigned.
- D-Mannose [extracellular space] <=> D-Mannose [periplasm]. D-mannose transport via diffusion (extracellular to periplasm), no gene assigned.
- Methanol [extracellular space] <=> Methanol [periplasm]. Methanol transport via diffusion (extracellular to periplasm), spontaneous (no gene).
- L-Methionine [extracellular space] <=> L-Methionine [periplasm]. L-methionine transport via diffusion (extracellular to periplasm), no gene assigned.
- Magnesium [extracellular space] <=> Magnesium [periplasm]. Magnesium (Mg+2) transport via diffusion (extracellular to periplasm), encoded by k141_51_175.
- Ammonium [extracellular space] <=> Ammonium [periplasm]. Ammonia transport via diffusion (extracellular to periplasm), spontaneous (no gene).
- Nitrite [extracellular space] <=> Nitrite [periplasm]. Nitrite transport via diffusion (extracellular to periplasm), no gene assigned.
- Nitrate [extracellular space] <=> Nitrate [periplasm]. Nitrate transport via diffusion (extracellular to periplasm), no gene assigned.
- O2 [extracellular space] <=> O2 [periplasm]. Oxygen transport via diffusion (extracellular to periplasm), spontaneous (no gene).
- Octanoate (n-C8:0) [extracellular space] <=> Octanoate (n-C8:0) [periplasm]. Octanoate transport via diffusion (extracellular to periplasm), no gene assigned.
- Ornithine [extracellular space] <=> Ornithine [periplasm]. Ornithine transport via diffusion (extracellular to periplasm), no gene assigned.
- Phenylacetaldehyde [extracellular space] <=> Phenylacetaldehyde [periplasm]. Phenethylacetaldehyde transport via diffusion (extracellular to periplasm), no gene assigned.
- Phenethylamine [extracellular space] <=> Phenethylamine [periplasm]. Phenethylamine transport via diffusion (extracellular to periplasm), no gene assigned.
- L-Prolinylglycine [extracellular space] <=> L-Prolinylglycine [periplasm]. L-Prolinylglycine transport via diffusion (extracellular to periplasm), no gene assigned.
- L-Proline [extracellular space] <=> L-Proline [periplasm]. L-proline transport via diffusion (extracellular to periplasm), no gene assigned.
- D-Ribose [extracellular space] <=> D-Ribose [periplasm]. Ribose transport via diffusion (extracellular to periplasm), no gene assigned.
- L-Rhamnose [extracellular space] <=> L-Rhamnose [periplasm]. L-rhamnose transport via diffusion (extracellular to periplasm), no gene assigned.
- Selenate [extracellular space] <=> Selenate [periplasm]. Selenate transport via diffusion (extracellular to periplasm), no gene assigned.
- L-Serine [extracellular space] <=> L-Serine [periplasm]. L-serine transport via diffusion (extracellular to periplasm), no gene assigned.
- Selenite [extracellular space] <=> Selenite [periplasm]. Selenite transport via diffusion (extracellular to periplasm), no gene assigned.
- Sulfite [extracellular space] <=> Sulfite [periplasm]. Sulfite transport via diffusion (extracellular to periplasm), no gene assigned.
- Sulfate [extracellular space] <=> Sulfate [periplasm]. Sulfate transport via diffusion (extracellular to periplasm), encoded by k141_69_24.
- Sucrose [extracellular space] <=> Sucrose [periplasm]. Sucrose transport transport via diffusion (extracellular to periplasm), no gene assigned.
- L-Threonine [extracellular space] <=> L-Threonine [periplasm]. L-threonine transport via diffusion (extracellular to periplasm), no gene assigned.
- Trehalose [extracellular space] <=> Trehalose [periplasm]. Trehalose transport via diffusion (extracellular to periplasm), no gene assigned.
- Thiosulfate [extracellular space] <=> Thiosulfate [periplasm]. Thiosulfate transport via diffusion (extracellular to periplasm), no gene assigned.
- Tetracycline [extracellular space] <=> Tetracycline [periplasm]. Tetracycline transport via diffusion (extracellular to periplasm), no gene assigned.
- UDP-N-acetyl-D-glucosamine [extracellular space] <=> UDP-N-acetyl-D-glucosamine [periplasm]. UDP-N-acetyl-D-glucosamine transport via diffusion (extracellular to periplasm), no gene assigned.
- Uracil [extracellular space] <=> Uracil [periplasm]. Uracil transport via diffusion (extracellular to periplasm), no gene assigned.
- L-Valine [extracellular space] <=> L-Valine [periplasm]. L-valine transport via diffusion (extracellular to periplasm), no gene assigned.
- Xanthosine 5'-phosphate [extracellular space] <=> Xanthosine 5'-phosphate [periplasm]. XMP transport via diffusion (extracellular to periplasm), no gene assigned.
- D-Xylose [extracellular space] <=> D-Xylose [periplasm]. D-xylose transport via diffusion (extracellular to periplasm), no gene assigned.

Subsystem: Transport, Outer Membrane Porin